Pathway: Oxidative phosphorylation - Listeria monocytogenes 10403S (serotype 1/2a)
KEGG pathway lmt00190
Organism: Listeria monocytogenes 10403S (serotype 1/2a) (Prokaryotes > Bacteria > Bacilli > Listeria)
Derived from the reference map by orthology, which does not show that the pathway is active here.
Class: Metabolism > Energy metabolism

[Genes]
  LMRG_02734: hypothetical protein [K03885; EC 1.6.5.9]
  LMRG_02183: NADH dehydrogenase [K03885; EC 1.6.5.9]
  LMRG_01207: protoheme IX farnesyltransferase [K02257; EC 2.5.1.141]
  LMRG_01208: heme A synthase [K02259; EC 1.17.99.9]
  LMRG_02445: cytochrome aa3 quinol oxidase subunit IV [K02829; EC 7.1.1.5]
  LMRG_02444: cytochrome aa3 quinol oxidase subunit III [K02828; EC 7.1.1.5]
  LMRG_02443: cytochrome aa3 quinol oxidase subunit I [K02827; EC 7.1.1.5]
  LMRG_02442: quinol oxidase polypeptide II [K02826; EC 7.1.1.5]
  LMRG_01978: cytochrome bd-I oxidase subunit I [K00425; EC 7.1.1.7]
  LMRG_01979: cytochrome d ubiquinol oxidase subunit II [K00426; EC 7.1.1.7]
  LMRG_01717: ATP synthase F1 alpha subunit [K02111; EC 7.1.2.2, 7.2.2.1]
  LMRG_02339: ATP synthase F1 alpha subunit [K02111; EC 7.1.2.2, 7.2.2.1]
  LMRG_01719: ATP synthase F1 beta subunit [K02112; EC 7.1.2.2, 7.2.2.1]
  LMRG_02341: ATP synthase F1 beta subunit [K02112; EC 7.1.2.2, 7.2.2.1]
  LMRG_01718: ATP synthase F1 gamma subunit [K02115]
  LMRG_02340: ATP synthase F1 gamma subunit [K02115]
  LMRG_01716: ATP synthase F1 delta subunit [K02113]
  LMRG_02969: F-type H+-transporting ATPase subunit delta [K02113]
  LMRG_01720: ATP synthase F1 epsilon subunit [K02114]
  LMRG_01713: ATP synthase F0 A subunit [K02108]
  LMRG_01715: ATP synthase F0 B subunit [K02109]
  LMRG_01714: F-type H+-transporting ATPase subunit C [K02110]
  LMRG_02337: ATP synthase subunit C [K02110]
  LMRG_00030: inorganic pyrophosphatase [K01507; EC 3.6.1.1]
  LMRG_00900: manganese-dependent inorganic pyrophosphatase [K15986; EC 3.6.1.1]
  LMRG_01767: pyrophosphatase PpaX [K06019; EC 3.6.1.1]

[Modules complete in this genome]
  Cytochrome aa3-600 menaquinol oxidase (M00416)
  F-type ATPase, prokaryotes and chloroplasts (M00157)
